One subsystem of 1262755.0 (lanl/friendlyNets), a genome-scale metabolic model of Blautia sp. CAG:237: 24 reactions and 12 genes.
The model file names no subsystems; reactions are grouped by the subsystem or pathway that their identifiers have in BiGG, VMH, KEGG or MetaCyc, so a group may be only a fragment of its pathway.

- (R)-3-Hydroxyoctanoyl-[acyl-carrier protein] <=> (2E)-Octenoyl-[acp] + H2O in the cytosol. (3R)-3-Hydroxybutanoyl-[acyl-carrier-protein] hydro-lyase (EC 2.3.1.85, 2.3.1.86, 4.2.1.58), encoded by CDB77568.1.
- (R)-3-Hydroxybutanoyl-[acyl-carrier protein] <=> But-2-enoyl-[acyl-carrier protein] + H2O in the cytosol. (3R)-3-Hydroxybutanoyl-[acyl-carrier-protein] hydro-lyase (EC 4.2.1.58), encoded by CDB77568.1.
- HMA <=> (2E)-Tetradecenoyl-[acp] + H2O in the cytosol. (3R)-3-Hydroxypalmitoyl-[acyl-carrier-protein] hydro-lyase (EC 2.3.1.85, 2.3.1.86, 4.2.1.59), encoded by CDB77568.1.
- R-3-hydroxypalmitoyl-acyl-carrierprotein- + NADP <=> 3-oxohexadecanoyl-acp + NADPH in the cytosol. (3R)-3-Hydroxypalmitoyl-[acyl-carrier-protein]:NADP+ oxidoreductase (EC 1.1.1.100, 2.3.1.85, 2.3.1.86), encoded by CDB77571.1.
- D-3-Hydroxydodecanoyl-[acp] + NADP <=> NADPH + 3-oxododecanoyl-acp in the cytosol. (3R)-3-Hydroxydodecanoyl-[acyl-carrier-protein]:NADP+ oxidoreductase (EC 1.1.1.100, 2.3.1.85, 2.3.1.86), encoded by CDB77571.1.
- (R)-3-Hydroxydecanoyl-[acyl-carrier protein] + NADP <=> 3-oxodecanoyl-acp + NADPH + H+ in the cytosol. (3R)-3-Hydroxydecanoyl-[acyl-carrier-protein]:NADP+ oxidoreductase (EC 1.1.1.100, 2.3.1.85, 2.3.1.86), encoded by CDB77571.1.
- D-3-Hydroxyhexanoyl-[acp] + NADP <=> NADPH + 3-Oxohexanoyl-[acp] in the cytosol. (3R)-3-Hydroxyhexanoyl-[acyl-carrier-protein]:NADP+ oxidoreductase (EC 1.1.1.100, 2.3.1.85, 2.3.1.86), encoded by CDB77571.1.
- D-3-Hydroxyhexanoyl-[acp] <=> (2E)-Hexenoyl-[acp] + H2O in the cytosol. (3R)-3-Hydroxybutanoyl-[acyl-carrier-protein] hydro-lyase (EC 2.3.1.85, 2.3.1.86, 4.2.1.58), encoded by CDB77568.1.
- NADP + (R)-3-Hydroxybutanoyl-[acyl-carrier protein] <=> NADPH + Acetoacetyl-ACP in the cytosol. (3R)-3-Hydroxybutanoyl-[acyl-carrier protein]:NADP+ oxidoreductase (EC 1.1.1.100, 2.3.1.85, 2.3.1.86), encoded by CDB77571.1.
- ATP + CoA + Palmitate => Palmitoyl-CoA + PPi + AMP + H+ in the cytosol. Palmitate:CoA ligase (AMP-forming) (EC 6.2.1.3), encoded by CDB76302.1 or CDB77979.1.
- NADP + HMA <=> NADPH + 3-oxotetradecanoyl-acp in the cytosol. (3R)-3-Hydroxytetradecanoyl-[acyl-carrier-protein]:NADP+ oxidoreductase (EC 1.1.1.100, 2.3.1.85, 2.3.1.86), encoded by CDB77571.1.
- D-3-Hydroxydodecanoyl-[acp] <=> (2E)-Dodecenoyl-[acp] + H2O in the cytosol. (3R)-3-Hydroxybutanoyl-[acyl-carrier-protein] hydro-lyase (EC 2.3.1.85, 2.3.1.86, 4.2.1.58), encoded by CDB77568.1.
- ATP + Acetyl-CoA + H2CO3 => ADP + Phosphate + H+ + Malonyl-CoA in the cytosol. Acetyl-CoA:carbon-dioxide ligase (ADP-forming) (EC 6.4.1.2), encoded by CDB78328.1 or CDB78330.1 or CDB77566.1 or CDB78328.1.
- H+ + Malonyl-CoA + ACP <=> CoA + Malonyl-acyl-carrierprotein- in the cytosol. Malonyl-CoA:[acyl-carrier-protein] S-malonyltransferase (EC 2.3.1.39, 2.3.1.85, 2.3.1.86), encoded by CDB77572.1 or CDB77574.1 or CDB76957.1.
- Butyryl-ACP + Malonyl-acyl-carrierprotein- => 3-Oxohexanoyl-[acp] + CO2 + ACP in the cytosol. butyryl-[acyl-carrier protein]:malonyl-[acyl-carrier-protein] C-acyltransferase (decarboxylating) (EC 2.3.1.179, 2.3.1.180, 2.3.1.41), encoded by CDB77570.1.
- Acetyl-CoA + ACP <=> CoA + Acetyl-ACP in the cytosol. acetyl-CoA:[acyl-carrier-protein] S-acetyltransferase (EC 2.3.1.179, 2.3.1.180, 2.3.1.38), encoded by CDB77574.1 or CDB76957.1.
- Acetyl-ACP + Malonyl-acyl-carrierprotein- => CO2 + Acetoacetyl-ACP + ACP in the cytosol. Acyl-[acyl-carrier-protein]:malonyl-[acyl-carrier-protein] C-acyltransferase (decarboxylating) (EC 2.3.1.179, 2.3.1.180, 2.3.1.41), encoded by CDB77570.1.
- Hexanoyl-ACP + H+ + Malonyl-acyl-carrierprotein- => 3-oxooctanoyl-acp + CO2 + ACP in the cytosol. hexanoyl-[acyl-carrier protein]:malonyl-[acyl-carrier-protein] C-acyltransferase (decarboxylating) (EC 2.3.1.179, 2.3.1.180, 2.3.1.41), encoded by CDB77570.1.
- NADP + (R)-3-Hydroxyoctanoyl-[acyl-carrier protein] <=> NADPH + H+ + 3-oxooctanoyl-acp in the cytosol. (3R)-3-Hydroxyoctanoyl-[acyl-carrier-protein]:NADP+ oxidoreductase (EC 1.1.1.100, 2.3.1.85, 2.3.1.86), encoded by CDB77571.1.
- Acetyl-CoA + Malonyl-acyl-carrierprotein- => Acetoacetyl-ACP + CoA + CO2 in the cytosol. FabH (EC 2.3.1.180), encoded by CDB77575.1.
- Decanoyl-ACP + Malonyl-acyl-carrierprotein- => 3-oxododecanoyl-acp + CO2 + ACP in the cytosol. Decanoyl-[acyl-carrier protein]:malonyl-[acyl-carrier-protein] C-acyltransferase (decarboxylating) (EC 2.3.1.179, 2.3.1.180, 2.3.1.41), encoded by CDB77570.1.
- Dodecanoyl-ACP + Malonyl-acyl-carrierprotein- => 3-oxotetradecanoyl-acp + CO2 + ACP in the cytosol. dodecanoyl-[acyl-carrier-protein]:malonyl-[acyl-carrier-protein] C-acyltransferase (decarboxylating) (EC 2.3.1.179, 2.3.1.180, 2.3.1.41), encoded by CDB77570.1.
- Myristoyl-ACP + Malonyl-acyl-carrierprotein- => CO2 + 3-oxohexadecanoyl-acp + ACP in the cytosol. Tetradecanoyl-[acyl-carrier protein]:malonyl-[acyl-carrier-protein] C-acyltransferase (decarboxylating) (EC 2.3.1.179, 2.3.1.180, 2.3.1.41), encoded by CDB77570.1.
- Octanoyl-ACP + Malonyl-acyl-carrierprotein- => CO2 + 3-oxodecanoyl-acp + ACP in the cytosol. Octanoyl-[acyl-carrier protein]:malonyl-[acyl-carrier-protein] C-acyltransferase (decarboxylating) (EC 2.3.1.179, 2.3.1.180, 2.3.1.41), encoded by CDB77570.1.

Genes: CDB77568.1, CDB77570.1, CDB77575.1, CDB77571.1, CDB77572.1, CDB77574.1, CDB76957.1, CDB76302.1, CDB77979.1, CDB78328.1, CDB78330.1, CDB77566.1

Subsystem: Fatty acid biosynthesis